Lysine Biosynthesis DAP Pathway in Legionella pneumophila subsp. pneumophila str. Philadelphia 1
Subsystem of Legionella_pneumophila_subsp._pneumophila_str._Philadelphia_1_SEED_model (yw595/SEED), a genome-scale metabolic model of Legionella pneumophila subsp. pneumophila str. Philadelphia 1. It holds 6 reactions and 6 genes.

reaction | equation | compartment | EC | gene rule | PMID
rxn01973: N-Succinyl-LL-2,6-diaminoheptanedioate amidohydrolase | H2O + N-Succinyl-L-2,6-diaminopimelate <=> Succinate + LL-2,6-Diaminopimelate | cytosol | 3.5.1.18 | peg.1680 | -
rxn01974: LL-2,6-Diaminoheptanedioate 2-epimerase | LL-2,6-Diaminopimelate <=> meso-2,6-Diaminopimelate | cytosol | 5.1.1.7 | peg.1929 | -
rxn00313: meso-2,6-Diaminoheptanedioate carboxy-lyase | H+ + meso-2,6-Diaminopimelate => CO2 + L-Lysine | cytosol | 4.1.1.20 | peg.646 | -
rxn03031: Succinyl-CoA:2,3,4,5-tetrahydropyridine-2,6-dicarboxylate | H2O + Succinyl-CoA + tetrahydrodipicolinate <=> CoA + N-Succinyl-L-2-amino-6-oxopimelate | cytosol | 2.3.1.117 | peg.1681 | -
rxn02929: 2,3,4,5-Tetrahydrodipicolinate:NADP+ oxidoreductase | NADP + tetrahydrodipicolinate <=> NADPH + H+ + Dihydrodipicolinate | cytosol | 1.3.1.26 | peg.1289 | -
rxn01644: L-Aspartate-4-semialdehyde hydro-lyase (adding pyruvate and | Pyruvate + L-Aspartate4-semialdehyde => 2 H2O + H+ + Dihydrodipicolinate | cytosol | 4.2.1.52 | peg.1175 | -